Pathway: Terpenoid backbone biosynthesis - Prochlorococcus marinus subsp. marinus CCMP1375
KEGG pathway pma00900
Organism: Prochlorococcus marinus subsp. marinus CCMP1375 (Prokaryotes > Bacteria > Cyanobacteriota > Prochlorococcus)
The steps and any description are KEGG's general ones. This genome's genes are matched to them by orthology.
Class: Metabolism > Metabolism of terpenoids and polyketides

Terpenoids, also known as isoprenoids, are a large class of natural products consisting of isoprene (C5) units. There are two biosynthetic pathways, the mevalonate pathway and the non-mevalonate pathway or the MEP/DOXP pathway, for the terpenoid building blocks: isopentenyl diphosphate (IPP) and dimethylallyl diphosphate (DMAPP). The action of prenyltransferases then generates higher-order building blocks: geranyl diphosphate (GPP), farsenyl diphosphate (FPP), and geranylgeranyl diphosphate (GGPP), which are the precursors of monoterpenoids (C10), sesquiterpenoids (C15), and diterpenoids (C20), respectively. Condensation of these building blocks gives rise to the precursors of sterols (C30) and carotenoids (C40). The MEP/DOXP pathway is absent in higher animals and fungi, but in green plants the MEP/DOXP and mevalonate pathways co-exist in separate cellular compartments. The MEP/DOXP pathway, operating in the plastids, is responsible for the formation of essential oil monoterpenes and linalyl acetate, some sesquiterpenes, diterpenes, and carotenoids and phytol. The mevalonate pathway, operating in the cytosol, gives rise to triterpenes, sterols, and most sesquiterpenes.

C5 isoprenoid biosynthesis, non-mevalonate pathway (module M00096, partly present)
(1) D-Glyceraldehyde 3-phosphate + Pyruvate <=> 1-Deoxy-D-xylulose 5-phosphate. Pyruvate + D-Glyceraldehyde 3-phosphate <=> 1-Deoxy-D-xylulose 5-phosphate + CO2 (R05636, EC 2.2.1.7). Catalysed by 1-deoxy-D-xylulose-5-phosphate synthase: dxs (Pro_0928).
(2) 1-Deoxy-D-xylulose 5-phosphate => 2-C-Methyl-D-erythritol 4-phosphate. 2-C-Methyl-D-erythritol 4-phosphate + NADP+ <=> 1-Deoxy-D-xylulose 5-phosphate + NADPH + H+ (R05688, EC 1.1.1.267). Catalysed by 1-deoxy-D-xylulose-5-phosphate reductoisomerase: dxr (Pro_1236).
(3) 2-C-Methyl-D-erythritol 4-phosphate => 4-(Cytidine 5'-diphospho)-2-C-methyl-D-erythritol. 2-C-Methyl-D-erythritol 4-phosphate + CTP <=> 4-(Cytidine 5'-diphospho)-2-C-methyl-D-erythritol + Diphosphate (R05633, EC 2.7.7.60). Catalysed by 2-C-methyl-D-erythritol 4-phosphate cytidylyltransferase: ispD (Pro_0453).
(4) 4-(Cytidine 5'-diphospho)-2-C-methyl-D-erythritol => 2-Phospho-4-(cytidine 5'-diphospho)-2-C-methyl-D-erythritol. 4-(Cytidine 5'-diphospho)-2-C-methyl-D-erythritol + ATP <=> 2-Phospho-4-(cytidine 5'-diphospho)-2-C-methyl-D-erythritol + ADP (R05634, EC 2.7.1.148). Catalysed by 4-diphosphocytidyl-2-C-methyl-D-erythritol kinase: ispE (Pro_0764).
(5) 2-Phospho-4-(cytidine 5'-diphospho)-2-C-methyl-D-erythritol => 2-C-Methyl-D-erythritol 2,4-cyclodiphosphate. 2-Phospho-4-(cytidine 5'-diphospho)-2-C-methyl-D-erythritol <=> 2-C-Methyl-D-erythritol 2,4-cyclodiphosphate + CMP (R05637, EC 4.6.1.12). Catalysed by 2-C-methyl-D-erythritol 2,4-cyclodiphosphate synthase: trmD_ispF (Pro_1354).
(6) 2-C-Methyl-D-erythritol 2,4-cyclodiphosphate => 1-Hydroxy-2-methyl-2-butenyl 4-diphosphate. 2-C-Methyl-D-erythritol 2,4-cyclodiphosphate + 2 Reduced ferredoxin <=> 1-Hydroxy-2-methyl-2-butenyl 4-diphosphate + H2O + 2 Oxidized ferredoxin (R08689, EC 1.17.7.1). Catalysed by (E)-4-hydroxy-3-methylbut-2-enyl-diphosphate synthase: gcpE (Pro_1015). Alternatively: 1-Hydroxy-2-methyl-2-butenyl 4-diphosphate + H2O + Oxidized flavodoxin <=> 2-C-Methyl-D-erythritol 2,4-cyclodiphosphate + Reduced flavodoxin (R10859, EC 1.17.7.3). Catalysed by (E)-4-hydroxy-3-methylbut-2-enyl-diphosphate synthase: gcpE.
(7) 1-Hydroxy-2-methyl-2-butenyl 4-diphosphate => Isopentenyl diphosphate. 1-Hydroxy-2-methyl-2-butenyl 4-diphosphate + 2 Reduced ferredoxin + 2 H+ <=> Isopentenyl diphosphate + 2 Oxidized ferredoxin + H2O (R05884, EC 1.17.7.4). Catalysed by 4-hydroxy-3-methylbut-2-en-1-yl diphosphate reductase: lytB (Pro_0296).
(8) Isopentenyl diphosphate <=> Dimethylallyl diphosphate. Reaction R01123. No gene is listed for this step.

C10-C20 isoprenoid biosynthesis, bacteria (module M00364, partly present)
(1) Dimethylallyl diphosphate + Isopentenyl diphosphate => Geranyl diphosphate. Dimethylallyl diphosphate + Isopentenyl diphosphate <=> Diphosphate + Geranyl diphosphate (R01658, EC 2.5.1.1). Catalysed by geranylgeranyl diphosphate synthase, type II: ispA (Pro_1129).
(2) Geranyl diphosphate + Isopentenyl diphosphate => trans,trans-Farnesyl diphosphate. Geranyl diphosphate + Isopentenyl diphosphate <=> Diphosphate + trans,trans-Farnesyl diphosphate (R02003, EC 2.5.1.10). Catalysed by geranylgeranyl diphosphate synthase, type II: ispA.
(3) trans,trans-Farnesyl diphosphate + Isopentenyl diphosphate => Geranylgeranyl diphosphate. trans,trans-Farnesyl diphosphate + Isopentenyl diphosphate <=> Diphosphate + Geranylgeranyl diphosphate (R02061, EC 2.5.1.29). Catalysed by geranylgeranyl diphosphate synthase, type II: ispA.

Further reactions
- trans-Anhydromevalonate 5-phosphate => Isopentenyl phosphate. trans-Anhydromevalonate 5-phosphate <=> Isopentenyl phosphate + CO2 (R12895, EC 4.1.1.126). Catalysed by flavin prenyltransferase: ubiX (Pro_0989).
- 1-Hydroxy-2-methyl-2-butenyl 4-diphosphate => Dimethylallyl diphosphate. Dimethylallyl diphosphate + 2 Oxidized ferredoxin + H2O <=> 1-Hydroxy-2-methyl-2-butenyl 4-diphosphate + 2 Reduced ferredoxin + 2 H+ (R08210, EC 1.17.7.4). Catalysed by 4-hydroxy-3-methylbut-2-en-1-yl diphosphate reductase: lytB.
- Geranyl diphosphate => all-trans-Nonaprenyl diphosphate. Geranyl diphosphate + 7 Isopentenyl diphosphate <=> all-trans-Nonaprenyl diphosphate + 7 Diphosphate (R09250, EC 2.5.1.84). Catalysed by all-trans-nonaprenyl-diphosphate synthase: crtE (Pro_1042).
- trans,trans-Farnesyl diphosphate => di-trans,poly-cis-Undecaprenyl diphosphate. trans,trans-Farnesyl diphosphate + 8 Isopentenyl diphosphate <=> di-trans,poly-cis-Undecaprenyl diphosphate + 8 Diphosphate (R06447, EC 2.5.1.31). Catalysed by undecaprenyl diphosphate synthase: uppS (Pro_1103).
- Geranylgeranyl diphosphate => Phytyl diphosphate. Geranylgeranyl diphosphate + 3 H+ + 3 NADPH <=> Phytyl diphosphate + 3 NADP+ (R02063, EC 1.3.1.83). Catalysed by geranylgeranyl diphosphate/geranylgeranyl-bacteriochlorophyllide a reductase: chlP (Pro_0832).
- Geranylgeranyl diphosphate => all-trans-Nonaprenyl diphosphate. Geranylgeranyl diphosphate + 5 Isopentenyl diphosphate <=> all-trans-Nonaprenyl diphosphate + 5 Diphosphate (R09251, EC 2.5.1.85). Catalysed by all-trans-nonaprenyl-diphosphate synthase: crtE.
